A KEGG organism pathway
Organism: Schaalia turicensis (Prokaryotes > Bacteria > Actinomycetota > Schaalia)
Derived from the reference map by orthology, which does not show that the pathway is active here.

## Reaction sequence 1
Step 1: Pyruvate => (S)-2-Acetolactate. (S)-2-Acetolactate + CO2 <=> 2 Pyruvate (R00226, EC 2.2.1.6). Catalysed by acetolactate synthase I/II/III large subunit: G5S47_02180; acetolactate synthase I/III small subunit: ilvN (G5S47_02185).
Step 2: (S)-2-Acetolactate <=> 3-Hydroxy-3-methyl-2-oxobutanoic acid (R05071, EC 1.1.1.86). Catalysed by ketol-acid reductoisomerase: ilvC (G5S47_02190).
Step 3: 3-Hydroxy-3-methyl-2-oxobutanoic acid => (R)-2,3-Dihydroxy-3-methylbutanoate. (R)-2,3-Dihydroxy-3-methylbutanoate + NADP+ <=> 3-Hydroxy-3-methyl-2-oxobutanoic acid + NADPH + H+ (R04440, EC 1.1.1.86). Catalysed by ketol-acid reductoisomerase: ilvC.
  Alternative to steps 2-3: (S)-2-Acetolactate => (R)-2,3-Dihydroxy-3-methylbutanoate. (R)-2,3-Dihydroxy-3-methylbutanoate + NADP+ <=> (S)-2-Acetolactate + NADPH + H+ (R04439, EC 1.1.1.86). Catalysed by ketol-acid reductoisomerase: ilvC.
Step 4: (R)-2,3-Dihydroxy-3-methylbutanoate => 3-Methyl-2-oxobutanoic acid. (R)-2,3-Dihydroxy-3-methylbutanoate <=> 3-Methyl-2-oxobutanoic acid + H2O (R04441, EC 4.2.1.9). Catalysed by dihydroxy-acid dehydratase: ilvD (G5S47_02215).
Step 5: 3-Methyl-2-oxobutanoic acid <=> L-Valine. L-Valine + 2-Oxoglutarate <=> 3-Methyl-2-oxobutanoic acid + L-Glutamate (R01214, EC 2.6.1.42). Catalysed by branched-chain amino acid aminotransferase: G5S47_02205.
Step 6: New starting compound: 2-Oxobutanoate => (S)-2-Aceto-2-hydroxybutanoate. Pyruvate + 2-Oxobutanoate <=> (S)-2-Aceto-2-hydroxybutanoate + CO2 (R08648, EC 2.2.1.6). Catalysed by acetolactate synthase I/II/III large subunit: G5S47_02180; acetolactate synthase I/III small subunit: ilvN.
Step 7: (S)-2-Aceto-2-hydroxybutanoate <=> (R)-3-Hydroxy-3-methyl-2-oxopentanoate (R05069, EC 1.1.1.86). Catalysed by ketol-acid reductoisomerase: ilvC.
Step 8: (R)-3-Hydroxy-3-methyl-2-oxopentanoate => (R)-2,3-Dihydroxy-3-methylpentanoate. (R)-2,3-Dihydroxy-3-methylpentanoate + NADP+ <=> (R)-3-Hydroxy-3-methyl-2-oxopentanoate + NADPH + H+ (R05068, EC 1.1.1.86). Catalysed by ketol-acid reductoisomerase: ilvC.
Step 9: (R)-2,3-Dihydroxy-3-methylpentanoate => (S)-3-Methyl-2-oxopentanoic acid. (R)-2,3-Dihydroxy-3-methylpentanoate <=> (S)-3-Methyl-2-oxopentanoic acid + H2O (R05070, EC 4.2.1.9). Catalysed by dihydroxy-acid dehydratase: ilvD.
Step 10: (S)-3-Methyl-2-oxopentanoic acid <=> L-Isoleucine. L-Isoleucine + 2-Oxoglutarate <=> (S)-3-Methyl-2-oxopentanoic acid + L-Glutamate (R02199, EC 2.6.1.42). Catalysed by branched-chain amino acid aminotransferase: G5S47_02205.

## Reaction sequence 2
Step 1: Oxaloacetate + Acetyl-CoA => Citrate. Citrate + CoA <=> Acetyl-CoA + H2O + Oxaloacetate (R00351, EC 2.3.3.1). Catalysed by citrate synthase: G5S47_05905.
Step 2: Citrate => Isocitrate. Citrate <=> cis-Aconitate + H2O (R01325, EC 4.2.1.3). Catalysed by aconitate hydratase: acnA (G5S47_03245). Then: Isocitrate <=> cis-Aconitate + H2O (R01900, EC 4.2.1.3). Catalysed by aconitate hydratase: acnA. Alternatively: Citrate <=> Isocitrate (R01324, EC 4.2.1.3). Catalysed by aconitate hydratase: acnA.
Step 3: Isocitrate => 2-Oxoglutarate. Isocitrate + NADP+ <=> Oxalosuccinate + NADPH + H+ (R01899, EC 1.1.1.42). Catalysed by isocitrate dehydrogenase: G5S47_06110. Then: Oxalosuccinate <=> 2-Oxoglutarate + CO2 (R00268, EC 1.1.1.42). Catalysed by isocitrate dehydrogenase: G5S47_06110. Alternatively: Isocitrate + NADP+ <=> 2-Oxoglutarate + CO2 + NADPH + H+ (R00267, EC 1.1.1.42). Catalysed by isocitrate dehydrogenase: G5S47_06110.

## Reaction sequence 3
Step 1: 3-Methyl-2-oxobutanoic acid + Acetyl-CoA => alpha-Isopropylmalate. alpha-Isopropylmalate + CoA <=> Acetyl-CoA + 3-Methyl-2-oxobutanoic acid + H2O (R01213, EC 2.3.3.13). Catalysed by 2-isopropylmalate synthase: G5S47_02220, leuA (G5S47_02460).
Step 2: alpha-Isopropylmalate => (2R,3S)-3-Isopropylmalate. alpha-Isopropylmalate <=> 2-Isopropylmaleate + H2O (R03968, EC 4.2.1.33). Catalysed by 3-isopropylmalate/(R)-2-methylmalate dehydratase large subunit: leuC (G5S47_05620); 3-isopropylmalate/(R)-2-methylmalate dehydratase small subunit: leuD (G5S47_05615). Then: (2R,3S)-3-Isopropylmalate <=> 2-Isopropylmaleate + H2O (R04001, EC 4.2.1.33). Catalysed by 3-isopropylmalate/(R)-2-methylmalate dehydratase large subunit: leuC; 3-isopropylmalate/(R)-2-methylmalate dehydratase small subunit: leuD.
Step 3: (2R,3S)-3-Isopropylmalate => 4-Methyl-2-oxopentanoate. (2R,3S)-3-Isopropylmalate + NAD+ <=> (2S)-2-Isopropyl-3-oxosuccinate + NADH + H+ (R04426, EC 1.1.1.85). Catalysed by 3-isopropylmalate dehydrogenase: G5S47_02200. Then: 4-Methyl-2-oxopentanoate + CO2 <=> (2S)-2-Isopropyl-3-oxosuccinate (R01652). Non-enzymatic.

## Reaction sequence 4 (genes listed for only part of it)
Step 1: Pyruvate => (R)-2-Methylmalate. Reaction R07399. No gene is listed for this step.
Step 2: (R)-2-Methylmalate => 2-Methylmaleate. (R)-2-Methylmalate <=> 2-Methylmaleate + H2O (R03896, EC 4.2.1.35). Catalysed by 3-isopropylmalate/(R)-2-methylmalate dehydratase large subunit: leuC; 3-isopropylmalate/(R)-2-methylmalate dehydratase small subunit: leuD.
Step 3: 2-Methylmaleate => D-erythro-3-Methylmalate. 2-Methylmaleate + H2O <=> D-erythro-3-Methylmalate (R03898, EC 4.2.1.35). Catalysed by 3-isopropylmalate/(R)-2-methylmalate dehydratase large subunit: leuC; 3-isopropylmalate/(R)-2-methylmalate dehydratase small subunit: leuD.
Step 4: D-erythro-3-Methylmalate => 2-Oxobutanoate. 2-Oxobutanoate + CO2 + NADH + H+ <=> D-erythro-3-Methylmalate + NAD+ (R00994, EC 1.1.1.85). Catalysed by 3-isopropylmalate dehydrogenase: G5S47_02200.

## Further reactions
  L-Aspartate => 4-Phospho-L-aspartate. ATP + L-Aspartate <=> ADP + 4-Phospho-L-aspartate (R00480, EC 2.7.2.4). Catalysed by aspartate kinase: G5S47_07400.
  4-Phospho-L-aspartate => L-Aspartate 4-semialdehyde. L-Aspartate 4-semialdehyde + Orthophosphate + NADP+ <=> 4-Phospho-L-aspartate + NADPH + H+ (R02291, EC 1.2.1.11). Catalysed by aspartate-semialdehyde dehydrogenase: G5S47_07395.
  Links 2-Oxoglutarate + L-Phenylalanine and L-Glutamate + Phenylpyruvate. L-Phenylalanine + 2-Oxoglutarate <=> Phenylpyruvate + L-Glutamate (R00694, EC 2.6.1.1). Catalysed by aspartate aminotransferase: G5S47_06855.
  Links 2-Oxoglutarate + L-Tyrosine and L-Glutamate + 3-(4-Hydroxyphenyl)pyruvate. L-Tyrosine + 2-Oxoglutarate <=> 3-(4-Hydroxyphenyl)pyruvate + L-Glutamate (R00734, EC 2.6.1.1). Catalysed by aspartate aminotransferase: G5S47_06855.
  2-Oxoglutarate => Succinyl-CoA. 2-Oxoglutarate + CoA + NAD+ <=> Succinyl-CoA + CO2 + NADH + H+ (R08549, EC 1.2.1.105). Catalysed by dihydrolipoyl dehydrogenase: lpdA (G5S47_06765); multifunctional 2-oxoglutarate metabolism enzyme: G5S47_02350.
  2-Oxoadipate => Glutaryl-CoA. 2-Oxoadipate + CoA + NAD+ <=> Glutaryl-CoA + CO2 + NADH + H+ (R01933, EC 1.2.1.-). Catalysed by dihydrolipoyl dehydrogenase: lpdA.
  2-Oxoadipate <=> L-2-Aminoadipate. L-2-Aminoadipate + 2-Oxoglutarate <=> 2-Oxoadipate + L-Glutamate (R01939, EC 2.6.1.39). Catalysed by 2-aminoadipate transaminase: G5S47_08400.
  Pyruvate => Acetyl-CoA. Pyruvate + CoA + NAD+ <=> Acetyl-CoA + CO2 + NADH + H+ (R00209, EC 1.2.1.104). Catalysed by pyruvate dehydrogenase E1 component: aceE (G5S47_04425); dihydrolipoyl dehydrogenase: lpdA; pyruvate dehydrogenase E2 component (dihydrolipoyllysine-residue acetyltransferase): sucB (G5S47_03450), G5S47_06770.
  Pyruvate => Acetyl-CoA. 2 Reduced ferredoxin + Acetyl-CoA + CO2 + 2 H+ <=> 2 Oxidized ferredoxin + Pyruvate + CoA (R01196, EC 1.2.7.1). Catalysed by pyruvate ferredoxin oxidoreductase alpha subunit: porA (G5S47_07970); pyruvate ferredoxin oxidoreductase beta subunit: G5S47_07975; pyruvate ferredoxin oxidoreductase gamma subunit: G5S47_07965.
  3-Methyl-2-oxobutanoic acid => 2-Methylpropanoyl-CoA. 3-Methyl-2-oxobutanoic acid + CoA + NAD+ <=> 2-Methylpropanoyl-CoA + CO2 + NADH + H+ (R01210, EC 1.2.1.25). Catalysed by dihydrolipoyl dehydrogenase: lpdA; 2-oxoisovalerate dehydrogenase E1 component: G5S47_06760.
  2-Oxobutanoate => Propanoyl-CoA. 2 Oxidized ferredoxin + 2-Oxobutanoate + CoA <=> 2 Reduced ferredoxin + Propanoyl-CoA + CO2 + 2 H+ (R01199, EC 1.2.7.1). Catalysed by pyruvate ferredoxin oxidoreductase alpha subunit: porA; pyruvate ferredoxin oxidoreductase beta subunit: G5S47_07975; pyruvate ferredoxin oxidoreductase gamma subunit: G5S47_07965.
  2-Oxobutanoate <=> (S)-2-Aminobutanoate. (S)-2-Aminobutanoate + 2-Oxoglutarate <=> 2-Oxobutanoate + L-Glutamate (R10991, EC 2.6.1.42). Catalysed by branched-chain amino acid aminotransferase: G5S47_02205.
  (S)-3-Methyl-2-oxopentanoic acid => (S)-2-Methylbutanoyl-CoA. (S)-3-Methyl-2-oxopentanoic acid + CoA + NAD+ <=> (S)-2-Methylbutanoyl-CoA + CO2 + NADH + H+ (R03171, EC 1.2.1.25). Catalysed by dihydrolipoyl dehydrogenase: lpdA; 2-oxoisovalerate dehydrogenase E1 component: G5S47_06760.
  Oxaloacetate <=> L-Aspartate. L-Aspartate + 2-Oxoglutarate <=> Oxaloacetate + L-Glutamate (R00355, EC 2.6.1.1). Catalysed by aspartate aminotransferase: G5S47_06855.
  alpha-Isopropylmalate => (2R,3S)-3-Isopropylmalate. (2R,3S)-3-Isopropylmalate <=> alpha-Isopropylmalate (R10170, EC 4.2.1.33). Catalysed by 3-isopropylmalate/(R)-2-methylmalate dehydratase large subunit: leuC; 3-isopropylmalate/(R)-2-methylmalate dehydratase small subunit: leuD.
  (2R,3S)-3-Isopropylmalate => 4-Methyl-2-oxopentanoate. (2R,3S)-3-Isopropylmalate + NAD+ <=> 4-Methyl-2-oxopentanoate + CO2 + NADH + H+ (R10052, EC 1.1.1.85). Catalysed by 3-isopropylmalate dehydrogenase: G5S47_02200.
  4-Methyl-2-oxopentanoate <=> L-Leucine. L-Leucine + 2-Oxoglutarate <=> 4-Methyl-2-oxopentanoate + L-Glutamate (R01090, EC 2.6.1.42). Catalysed by branched-chain amino acid aminotransferase: G5S47_02205.
  4-Methyl-2-oxopentanoate => 3-Methylbutanoyl-CoA. 4-Methyl-2-oxopentanoate + CoA + NAD+ <=> 3-Methylbutanoyl-CoA + CO2 + NADH + H+ (R01651, EC 1.2.1.25). Catalysed by dihydrolipoyl dehydrogenase: lpdA; 2-oxoisovalerate dehydrogenase E1 component: G5S47_06760.
  L-Alanine <=> Pyruvate. L-Alanine + Glyoxylate <=> Pyruvate + Glycine (R00369, EC 2.6.1.-). Catalysed by 2-aminoadipate transaminase: G5S47_08400.
  2-(2'-Methylthio)ethylmalic acid <=> 3-(2'-Methylthio)ethylmalic acid (R08620, EC 4.2.1.170). Catalysed by 3-isopropylmalate/(R)-2-methylmalate dehydratase large subunit: leuC.
  Links 2-Oxo-5-methylthiopentanoic acid and Homomethionine. 2-Oxo-5-methylthiopentanoic acid + L-Amino acid <=> Homomethionine + 2-Oxo acid (R08622, EC 2.6.1.-). Catalysed by branched-chain amino acid aminotransferase: G5S47_02205.
  2-(3'-Methylthio)propylmalic acid <=> 3-(3'-Methylthio)propylmalic acid (R08624, EC 4.2.1.170). Catalysed by 3-isopropylmalate/(R)-2-methylmalate dehydratase large subunit: leuC.
  Links 2-Oxo-6-methylthiohexanoic acid and Dihomomethionine. 2-Oxo-6-methylthiohexanoic acid + L-Amino acid <=> Dihomomethionine + 2-Oxo acid (R08626, EC 2.6.1.-). Catalysed by branched-chain amino acid aminotransferase: G5S47_02205.
  2-(4'-Methylthio)butylmalic acid <=> 3-(4'-Methylthio)butylmalic acid (R08628, EC 4.2.1.170). Catalysed by 3-isopropylmalate/(R)-2-methylmalate dehydratase large subunit: leuC.
  2-(5'-Methylthio)pentylmalic acid <=> 3-(5'-Methylthio)pentylmalic acid (R08634, EC 4.2.1.170). Catalysed by 3-isopropylmalate/(R)-2-methylmalate dehydratase large subunit: leuC.
  2-(6'-Methylthio)hexylmalic acid <=> 3-(6'-Methylthio)hexylmalic acid (R08641, EC 4.2.1.170). Catalysed by 3-isopropylmalate/(R)-2-methylmalate dehydratase large subunit: leuC.
  2-(7'-Methylthio)heptylmalic acid <=> 3-(7'-Methylthio)heptylmalic acid (R08645, EC 4.2.1.170). Catalysed by 3-isopropylmalate/(R)-2-methylmalate dehydratase large subunit: leuC.

Name of this pathway: 2-Oxocarboxylic acid metabolism - Schaalia turicensis
KEGG pathway stuc01210
Class: Pathway map

## Modules complete in this genome
  Valine/isoleucine biosynthesis, pyruvate => valine / 2-oxobutanoate => isoleucine (M00019)
  Citrate cycle, first carbon oxidation, oxaloacetate => 2-oxoglutarate (M00010)
  Citrate cycle, second carbon oxidation, 2-oxoglutarate => oxaloacetate (M00011)
  Leucine biosynthesis, 2-oxoisovalerate => 2-oxoisocaproate (M00432)
  Pyruvate oxidation, pyruvate => acetyl-CoA (M00307)
